One subsystem of 794851.3 (emmamglass/PATHGENN), a genome-scale metabolic model of Helicobacter pylori Sat464: 10 reactions and 11 genes.
The model file names no subsystems; reactions are grouped by the subsystem or pathway that their identifiers have in BiGG, VMH, KEGG or MetaCyc, so a group may be only a fragment of its pathway.
The model names genes by KEGG entries, such as hpt:HPSAT_06465. These are probably homologs, not this organism's own genes.

1. Atp:Nicotinamide-Nucleotide Adenylyltransferase, Nucleus, EC 2.7.7.1, 2.7.7.18
   Nicotinamide ribonucleotide + ATP <-> NAD + PPi  (cytosol)
   Genes: hpt:HPSAT_06465 or wsu:WS0670

2. Quinolinate Synthase, EC 2.5.1.72
   Glycerone-phosphate + Iminoaspartate -> Quinolinate + 2 H2O + Phosphate + H+  (cytosol)
   Genes: hpt:HPSAT_06570 or saga:M5M_19155

3. Rxnbwi-19.X, EC 2.7.1.23
   ATP + NAD <-> NADP + ADP + H+  (cytosol)
   Genes: hpt:HPSAT_07435

4. Nicotinamide ribonucleotide phosphohydrolase, EC 3.1.3.5
   H2O + Nicotinamide ribonucleotide <-> Phosphate + N-Ribosylnicotinamide  (cytosol)
   Genes: hps:HPSH_04900 or tnr:Thena_1171

5. N-Ribosylnicotinamide:orthophosphate ribosyltransferase, EC 2.4.2.1
   N-Ribosylnicotinamide + Phosphate <-> Nicotinamide + H+ + Ribose 1-phosphate  (cytosol)
   Genes: grl:LPB144_01320 or hhr:HPSH417_05770

6. Nicotinate D-ribonucleoside:orthophosphate ribosyltransferase, EC 2.4.2.1
   Nicotinate D-ribonucleoside + Phosphate <-> Niacin + H+ + Ribose 1-phosphate  (cytosol)
   Genes: grl:LPB144_01320 or hhr:HPSH417_05770

7. Nicotinamide-D-ribonucleotide amidohydrolase, EC 3.5.1.42
   H2O + Nicotinamide ribonucleotide <-> NH3 + Nicotinate ribonucleotide  (cytosol)
   Genes: hpt:HPSAT_04665

8. Atp:Nicotinamide-Nucleotide Adenylyltransferase, Nucleus, EC 2.7.7.1, 2.7.7.18
   Nicotinate ribonucleotide + ATP -> Deamido-NAD + PPi  (cytosol)
   Genes: hpt:HPSAT_06465 or wsu:WS0670

9. Nad(+) Synthetase, EC 6.3.1.5, 6.3.5.1
   ATP + NH3 + Deamido-NAD -> NAD + PPi + AMP + 2 H+  (cytosol)
   Genes: hpt:HPSAT_01645

10. Nicotinate D-ribonucleotide phosphohydrolase, EC 3.1.3.5
   H2O + Nicotinate ribonucleotide -> Phosphate + Nicotinate D-ribonucleoside  (cytosol)
   Genes: hps:HPSH_04900 or tnr:Thena_1171

Subsystem: Nicotinate and nicotinamide metabolism